One subsystem of CP024478 (sDiegoMart/coralme), a genome-scale metabolic model of an organism or community that the file does not name: 40 reactions and 19 genes.
The model file names no subsystems; reactions are grouped by the subsystem or pathway that their identifiers have in BiGG, VMH, KEGG or MetaCyc, so a group may be only a fragment of its pathway.

reaction | equation | compartment | EC | gene rule | PMID
Acyl-CoA dehydrogenase (hexanoyl-CoA) | Flavin adenine dinucleotide oxidized + Hexanoyl-CoA (n-C6:0CoA) ⇌ Flavin adenine dinucleotide reduced + Trans-Hex-2-enoyl-CoA | cytosol | 1.3.99.3, 1.3.8.1, 1.3.99.- | G_PA14_31540 or G_PA14_27730 | -
3-hydroxyacyl-CoA dehydratase (3-hydroxyhexanoyl-CoA) | (S)-3-Hydroxyhexanoyl-CoA ⇌ H2O + Trans-Hex-2-enoyl-CoA | cytosol | 4.2.1.17, 4.2.1.74, 1.1.1.35, 5.1.2.3, 5.3.3.8 | G_PA14_25080 or G_PA14_41950 | -
Acyl-CoA dehydrogenase (octanoyl-CoA) | Flavin adenine dinucleotide oxidized + Octanoyl-CoA (n-C8:0CoA) ⇌ Flavin adenine dinucleotide reduced + Trans-Oct-2-enoyl-CoA | cytosol | 1.3.3.6, 1.3.8.7, 1.3.8.8, 1.3.99.-, 1.3.99.3 | G_PA14_27730 | -
3-hydroxyacyl-CoA dehydratase (3-hydroxyoctanoyl-CoA) | (S)-3-Hydroxyoctanoyl-CoA ⇌ H2O + Trans-Oct-2-enoyl-CoA | cytosol | 4.2.1.17, 4.2.1.74, 1.1.1.35, 5.1.2.3, 5.3.3.8 | G_PA14_25080 or G_PA14_41950 | -
Acyl-CoA dehydrogenase (dodecanoyl-CoA) | Flavin adenine dinucleotide oxidized + Dodecanoyl-CoA (n-C12:0CoA) → Flavin adenine dinucleotide reduced + Trans-Dodec-2-enoyl-CoA | cytosol | 1.3.3.6, 1.3.8.7, 1.3.8.8, 1.3.99.-, 1.3.99.3 | G_PA14_27730 or G_PA14_31580 | -
3-hydroxyacyl-CoA dehydratase (3-hydroxydodecanoyl-CoA) | (S)-3-Hydroxydodecanoyl-CoA ⇌ H2O + Trans-Dodec-2-enoyl-CoA | cytosol | 4.2.1.17, 4.2.1.74, 1.1.1.35, 5.1.2.3, 5.3.3.8 | G_PA14_25080 or G_PA14_41950 | -
Acyl-CoA dehydrogenase (tetradecanoyl-CoA) | Flavin adenine dinucleotide oxidized + Tetradecanoyl-CoA (n-C14:0CoA) ⇌ Flavin adenine dinucleotide reduced + Trans-Tetradec-2-enoyl-CoA | cytosol | 1.3.3.6, 1.3.8.7, 1.3.8.8, 1.3.8.9, 1.3.99.-, 1.3.99.3 | G_PA14_27730 or G_PA14_31580 | -
3-cis-2-trans-enoyl-CoA isomerase | Tetradecenoyl-CoA (n-C14:1CoA) ⇌ Trans-Tetradec-2-enoyl-CoA | cytosol | 5.3.3.8, 1.1.1.35, 4.2.1.17, 5.1.2.3 | G_PA14_25080 | -
3-hydroxyacyl-CoA dehydratase (3-hydroxytetradecanoyl-CoA) | (S)-3-Hydroxytetradecanoyl-CoA ⇌ H2O + Trans-Tetradec-2-enoyl-CoA | cytosol | 4.2.1.17, 4.2.1.74, 1.1.1.35, 5.1.2.3, 5.3.3.8 | G_PA14_25080 or G_PA14_41950 | -
Acyl-CoA dehydrogenase (octadecanoyl-CoA) | Flavin adenine dinucleotide oxidized + Stearoyl-CoA (n-C18:0CoA) ⇌ Flavin adenine dinucleotide reduced + Trans-Octadec-2-enoyl-CoA | cytosol | 1.3.99.- | G_PA14_27730 or G_PA14_06600 | -
3-cis-2-trans-enoyl-CoA isomerase | Octadecenoyl-CoA (n-C18:1CoA) ⇌ Trans-Octadec-2-enoyl-CoA | cytosol | 5.3.3.8, 1.1.1.35, 4.2.1.17, 5.1.2.3 | G_PA14_25080 | -
3-hydroxyacyl-CoA dehydratase (3-hydroxyoctadecanoyl-CoA) | (S)-3-Hydroxyoctadecanoyl-CoA ⇌ H2O + Trans-Octadec-2-enoyl-CoA | cytosol | 4.2.1.134, 4.2.1.17, 1.1.1.35, 5.1.2.3, 5.3.3.8 | G_PA14_25080 or G_PA14_41950 | -
3-cis-2-trans-enoyl-CoA isomerase | Hexadecenoyl-CoA (n-C16:1CoA) ⇌ Trans-Hexadec-2-enoyl-CoA | cytosol | 5.3.3.8, 1.1.1.35, 4.2.1.17, 5.1.2.3 | G_PA14_25080 | -
Acyl-CoA dehydrogenase (hexadecanoyl-CoA) | Palmitoyl-CoA (n-C16:0CoA) + Flavin adenine dinucleotide oxidized ⇌ Flavin adenine dinucleotide reduced + Trans-Hexadec-2-enoyl-CoA | cytosol | 1.3.3.6, 1.3.8.7, 1.3.8.8, 1.3.8.9, 1.3.99.-, 1.3.99.3 | G_PA14_27730 or G_PA14_06600 | -
3-hydroxyacyl-CoA dehydratase (3-hydroxyhexadecanoyl-CoA) | (S)-3-Hydroxyhexadecanoyl-CoA ⇌ H2O + Trans-Hexadec-2-enoyl-CoA | cytosol | 4.2.1.17, 4.2.1.74, 1.1.1.35, 5.1.2.3, 5.3.3.8 | G_PA14_25080 or G_PA14_41950 | -
3-hydroxyacyl-CoA dehydratase (3-hydroxybutanoyl-CoA) | (S)-3-Hydroxybutanoyl-CoA ⇌ H2O + Crotonoyl-CoA | cytosol | 4.2.1.150, 4.2.1.17, 4.2.1.55, 1.1.1.35, 5.1.2.3, 5.3.3.8 | G_PA14_25080 or G_PA14_41950 | -
Acyl-CoA dehydrogenase (butanoyl-CoA) | Flavin adenine dinucleotide oxidized + Butanoyl-CoA ⇌ Flavin adenine dinucleotide reduced + Crotonoyl-CoA | cytosol | 1.3.3.6, 1.3.8.1, 1.3.8.7, 1.3.99.-, 1.3.99.3 | G_PA14_27730 or G_PA14_31540 | -
3-hydroxyacyl-CoA dehydratase (3-hydroxydecanoyl-CoA) | (S)-3-Hydroxydecanoyl-CoA ⇌ H2O + Trans-Dec-2-enoyl-CoA | cytosol | 4.2.1.17, 4.2.1.74, 1.1.1.35, 5.1.2.3, 5.3.3.8 | G_PA14_25080 or G_PA14_41950 | -
Acyl-CoA dehydrogenase (decanoyl-CoA) | Flavin adenine dinucleotide oxidized + Decanoyl-CoA (n-C10:0CoA) ⇌ Flavin adenine dinucleotide reduced + Trans-Dec-2-enoyl-CoA | cytosol | 1.3.99.3, 1.3.8.7, 1.3.99.- | G_PA14_27730 or G_PA14_31580 | -
3-hydroxyacyl-CoA dehydrogenase (3-oxooctadecanoyl-CoA) | Nicotinamide adenine dinucleotide + (S)-3-Hydroxyoctadecanoyl-CoA → H+ + Nicotinamide adenine dinucleotide - reduced + 3-Oxooctadecanoyl-CoA | cytosol | 1.1.1.35, 4.2.1.17, 5.1.2.3, 5.3.3.8 | G_PA14_25080 | -
Acetyl-CoA acyltransferase (hexadecanoyl-CoA), (r) | Coenzyme A + 3-Oxooctadecanoyl-CoA ⇌ Palmitoyl-CoA (n-C16:0CoA) + Acetyl-CoA | cytosol | 2.3.1.16 | G_PA14_25090 | -
Acetyl-CoA C-acetyltransferase | 2 Acetyl-CoA ⇌ Coenzyme A + Acetoacetyl-CoA | cytosol | 2.3.1.9, 2.3.1.16 | G_PA14_63250 or G_PA14_38630 or G_PA14_31530 | -
Acetyl-CoA C-acyltransferase (butanoyl-CoA) (r) | Acetyl-CoA + Butanoyl-CoA ⇌ Coenzyme A + 3-Oxohexanoyl-CoA | cytosol | 2.3.1.16, 2.3.1.9 | G_PA14_63250 or G_PA14_25090 or G_PA14_31530 | -
Acetyl-CoA C-acyltransferase (hexanoyl-CoA) (r) | Acetyl-CoA + Hexanoyl-CoA (n-C6:0CoA) ⇌ Coenzyme A + 3-Oxooctanoyl-CoA | cytosol | 2.3.1.9, 2.3.1.16 | G_PA14_25090 | -
Acetyl-CoA C-acyltransferase (octanoyl-CoA) (r) | Acetyl-CoA + Octanoyl-CoA (n-C8:0CoA) ⇌ Coenzyme A + 3-Oxodecanoyl-CoA | cytosol | 2.3.1.16, 2.3.1.9 | G_PA14_25090 | -
Acetyl-CoA C-acyltransferase (tetradecanoyl-CoA) (r) | Acetyl-CoA + Tetradecanoyl-CoA (n-C14:0CoA) ⇌ Coenzyme A + 3-Oxohexadecanoyl-CoA | cytosol | 2.3.1.155, 2.3.1.16, 2.3.1.9 | G_PA14_25090 | -
Acetyl-CoA carboxylase | ATP + Bicarbonate + Acetyl-CoA → ADP + Phosphate + H+ + Malonyl-CoA | cytosol | 6.4.1.2, 6.3.4.14 | G_PA14_17270 and G_PA14_64100 and G_PA14_64110 and G_PA14_23860 | -
Malonyl-CoA-ACP transacylase | Acyl carrier protein + Malonyl-CoA ⇌ Coenzyme A + Malonyl-[acyl-carrier protein] | cytosol | 2.3.1.-, 2.3.1.0, 2.3.1.39, 2.3.1.85, 2.3.1.86 | G_PA14_25670 and G_PA14_25650 | -
Beta-ketoacyl-ACP synthase | H+ + Malonyl-[acyl-carrier protein] + Acetyl-ACP → CO2 + Acyl carrier protein + Acetoacetyl-ACP | cytosol | 2.3.1.-, 2.3.1.179, 2.3.1.180, 2.3.1.41, 2.3.1.85, 2.3.1.86 | G_PA14_25690 or G_PA14_43690 | -
Acetyl-CoA ACP transacylase | Acyl carrier protein + Acetyl-CoA ⇌ Coenzyme A + Acetyl-ACP | cytosol | 2.3.1.-, 2.3.1.179, 2.3.1.180, 2.3.1.38, 2.3.1.41, 2.3.1.85, 2.3.1.86 | G_PA14_25670 and G_PA14_43690 | -
Beta-ketoacyl-ACP synthase (2) | H+ + Malonyl-[acyl-carrier protein] + Acetyl-CoA → Coenzyme A + CO2 + Acetoacetyl-ACP | cytosol | 2.3.1.180, 2.3.1.207 | G_PA14_21540 | -
Acetyl-CoA C-acyltransferase (dodecanoyl-CoA) (r) | Acetyl-CoA + Dodecanoyl-CoA (n-C12:0CoA) ⇌ Coenzyme A + 3-Oxotetradecanoyl-CoA | cytosol | 2.3.1.16, 2.3.1.9 | G_PA14_25090 | -
3-hydroxyacyl-CoA dehydrogenase (3-oxododecanoyl-CoA) | Nicotinamide adenine dinucleotide + (S)-3-Hydroxydodecanoyl-CoA → H+ + Nicotinamide adenine dinucleotide - reduced + 3-Oxododecanoyl-CoA | cytosol | 1.1.1.211, 1.1.1.35, 4.2.1.17, 5.1.2.3, 5.3.3.8 | G_PA14_25080 | -
Acetyl-CoA C-acyltransferase (decanoyl-CoA) (r) | Coenzyme A + 3-Oxododecanoyl-CoA → Acetyl-CoA + Decanoyl-CoA (n-C10:0CoA) | cytosol | 2.3.1.9, 2.3.1.16 | G_PA14_25090 | -
3-hydroxyacyl-CoA dehydrogenase (acetoacetyl-CoA) | Nicotinamide adenine dinucleotide + (S)-3-Hydroxybutanoyl-CoA → H+ + Nicotinamide adenine dinucleotide - reduced + Acetoacetyl-CoA | cytosol | 1.1.1.35, 4.2.1.17, 5.1.2.3, 5.3.3.8 | G_PA14_25080 | -
3-hydroxyacyl-CoA dehydrogenase (3-oxohexanoyl-CoA) | Nicotinamide adenine dinucleotide + (S)-3-Hydroxyhexanoyl-CoA → H+ + Nicotinamide adenine dinucleotide - reduced + 3-Oxohexanoyl-CoA | cytosol | 1.1.1.211, 1.1.1.35, 4.2.1.17, 5.1.2.3, 5.3.3.8 | G_PA14_25080 | -
3-hydroxyacyl-CoA dehydrogenase (3-oxooctanoyl-CoA) | Nicotinamide adenine dinucleotide + (S)-3-Hydroxyoctanoyl-CoA → H+ + Nicotinamide adenine dinucleotide - reduced + 3-Oxooctanoyl-CoA | cytosol | 1.1.1.211, 1.1.1.35, 4.2.1.17, 5.1.2.3, 5.3.3.8 | G_PA14_25080 | -
3-hydroxyacyl-CoA dehydrogenase (3-oxodecanoyl-CoA) | Nicotinamide adenine dinucleotide + (S)-3-Hydroxydecanoyl-CoA → H+ + Nicotinamide adenine dinucleotide - reduced + 3-Oxodecanoyl-CoA | cytosol | 1.1.1.211, 1.1.1.35, 4.2.1.17, 5.1.2.3, 5.3.3.8 | G_PA14_25080 | -
3-hydroxyacyl-CoA dehydrogenase (3-oxotetradecanoyl-CoA) | Nicotinamide adenine dinucleotide + (S)-3-Hydroxytetradecanoyl-CoA → H+ + Nicotinamide adenine dinucleotide - reduced + 3-Oxotetradecanoyl-CoA | cytosol | 1.1.1.211, 1.1.1.35, 4.2.1.17, 5.1.2.3, 5.3.3.8 | G_PA14_25080 | -
3-hydroxyacyl-CoA dehydrogenase (3-oxohexadecanoyl-CoA) | Nicotinamide adenine dinucleotide + (S)-3-Hydroxyhexadecanoyl-CoA → H+ + Nicotinamide adenine dinucleotide - reduced + 3-Oxohexadecanoyl-CoA | cytosol | 1.1.1.211, 1.1.1.35, 4.2.1.17, 5.1.2.3, 5.3.3.8 | G_PA14_25080 | -

Genes: G_PA14_63250, G_PA14_38630, G_PA14_31530, G_PA14_25090, G_PA14_17270, G_PA14_64100, G_PA14_64110, G_PA14_23860, G_PA14_31540, G_PA14_27730, G_PA14_31580, G_PA14_06600, G_PA14_25670, G_PA14_43690, G_PA14_25080, G_PA14_41950, G_PA14_25690, G_PA14_21540, G_PA14_25650

Subsystem: Membrane Lipid Metabolism